N-Glycan Biosynthesis in Homo sapiens
Subsystem of tissueModel_scramble (opencobra/cobratoolbox), a genome-scale metabolic model of Homo sapiens. It holds 14 reactions and 1 gene.

1. Dolichyl beta-D-glucosyl phosphate flippase (liver) (DOLGLCP_Lter)
   0.1 Dolichyl beta-D-glucosyl phosphate, human liver homolog [cytosol] → 0.1 Dolichyl beta-D-glucosyl phosphate, human liver homolog [endoplasmic reticulum]

2. Dolichyl-beta-D-glucosyl-phosphate dolichylphosphohydrolase (liver) (DOLGPP_Ler)
   0.1 Dolichyl beta-D-glucosyl phosphate, human liver homolog + H2O → 0.1 Dolichol phosphate, human liver homolog + glc-D + H+  (endoplasmic reticulum)

3. Dolichol-phosphate phosphohydrolase, human (liver) (DOLPH_Ler)
   0.1 Dolichol phosphate, human liver homolog + H2O → 0.1 Dolichol, human liver homolog + Phosphate  (endoplasmic reticulum)

4. Dolichol diffusion, human (liver) (DOLICHOL_Lter)
   0.1 Dolichol, human liver homolog [endoplasmic reticulum] → 0.1 Dolichol, human liver homolog [cytosol]

5. Dolichol kinase, human (liver) (DOLK_L)
   CTP C9H12N3O14P3 + 0.1 Dolichol, human liver homolog → CDP C9H12N3O11P2 + 0.1 Dolichol phosphate, human liver homolog + H+  (cytosol)

6. UDPglucose:dolichyl-phosphate beta-D-glucosyltransferase (liver) (UDPDOLPT_L)
   0.1 Dolichol phosphate, human liver homolog + UDPglucose → 0.1 Dolichyl beta-D-glucosyl phosphate, human liver homolog + UDP C9H11N2O12P2  (cytosol)
   Genes: ALG5

7. Dolichol phosphate flippase (liver) (DOLP_Lter)
   0.1 Dolichol phosphate, human liver homolog [endoplasmic reticulum] → 0.1 Dolichol phosphate, human liver homolog [cytosol]

8. Dolichyl beta-D-glucosyl phosphate flippase (uterus) (DOLGLCP_Uter)
   0.1 Dolichyl beta-D-glucosyl phosphate, human uterine homolog [cytosol] → 0.1 Dolichyl beta-D-glucosyl phosphate, human uterine homolog [endoplasmic reticulum]

9. Dolichyl-beta-D-glucosyl-phosphate dolichylphosphohydrolase (uterus) (DOLGPP_Uer)
   0.1 Dolichyl beta-D-glucosyl phosphate, human uterine homolog + H2O → 0.1 Dolichol phosphate, human uterine homolog + glc-D + H+  (endoplasmic reticulum)

10. Dolichol-phosphate phosphohydrolase, human (uterus) (DOLPH_Uer)
   0.1 Dolichol phosphate, human uterine homolog + H2O → 0.1 Dolichol, human uterine homolog + Phosphate  (endoplasmic reticulum)

11. Dolichol diffusion, human (uterus) (DOLICHOL_Uter)
   0.1 Dolichol, human uterine homolog [endoplasmic reticulum] → 0.1 Dolichol, human uterine homolog [cytosol]

12. Dolichol kinase, human (uterus) (DOLK_U)
   CTP C9H12N3O14P3 + 0.1 Dolichol, human uterine homolog → CDP C9H12N3O11P2 + 0.1 Dolichol phosphate, human uterine homolog + H+  (cytosol)

13. UDPglucose:dolichyl-phosphate beta-D-glucosyltransferase (uterus) (UDPDOLPT_U)
   0.1 Dolichol phosphate, human uterine homolog + UDPglucose → 0.1 Dolichyl beta-D-glucosyl phosphate, human uterine homolog + UDP C9H11N2O12P2  (cytosol)
   Genes: ALG5

14. Dolichol phosphate flippase (uterus) (DOLP_Uter)
   0.1 Dolichol phosphate, human uterine homolog [endoplasmic reticulum] → 0.1 Dolichol phosphate, human uterine homolog [cytosol]